# Biosynthesis of secondary metabolites - Halomonas qinghailakensis (part 1 of 2)
KEGG pathway hqn01110
Organism: Halomonas qinghailakensis (Prokaryotes > Bacteria > other Gammaproteobacteria > Halomonas)
Projected from a reference pathway through KEGG orthologs, so not all of it need apply to this organism.
Only part of this genome's gene assignments is listed here.
Class: Pathway map

[Heme biosynthesis, plants and bacteria, glutamate => heme (module M00121, complete in this genome)]
Step 1: L-Glutamate <=> L-Glutamyl-tRNA(Glu). tRNA(Glu) + L-Glutamate + ATP <=> L-Glutamyl-tRNA(Glu) + Diphosphate + AMP (R05578, EC 6.1.1.17). Catalysed by glutamyl-tRNA synthetase: gltX (M0220_02820).
Step 2: L-Glutamyl-tRNA(Glu) <=> (S)-4-Amino-5-oxopentanoate. L-Glutamyl-tRNA(Glu) + NADPH + H+ <=> (S)-4-Amino-5-oxopentanoate + tRNA(Glu) + NADP+ (R04109, EC 1.2.1.70). Catalysed by glutamyl-tRNA reductase: hemA (M0220_02120).
Step 3: (S)-4-Amino-5-oxopentanoate <=> 5-Aminolevulinate. 5-Aminolevulinate <=> (S)-4-Amino-5-oxopentanoate (R02272, EC 5.4.3.8). Catalysed by glutamate-1-semialdehyde 2,1-aminomutase: hemL (M0220_07740).
Step 4: 5-Aminolevulinate <=> Porphobilinogen. 2 5-Aminolevulinate <=> Porphobilinogen + 2 H2O (R00036, EC 4.2.1.24). Catalysed by porphobilinogen synthase: hemB (M0220_04895).
Step 5: Porphobilinogen <=> Hydroxymethylbilane. 4 Porphobilinogen + H2O <=> Hydroxymethylbilane + 4 Ammonia (R00084, EC 2.5.1.61). Catalysed by hydroxymethylbilane synthase: hemC (M0220_08160).
Step 6: Hydroxymethylbilane <=> Uroporphyrinogen III. Reaction R03165.
Step 7: Uroporphyrinogen III <=> Coproporphyrinogen III. Uroporphyrinogen III <=> Coproporphyrinogen III + 4 CO2 (R03197, EC 4.1.1.37). Catalysed by uroporphyrinogen decarboxylase: hemE (M0220_09115).
Step 8: Coproporphyrinogen III <=> Protoporphyrinogen IX. Coproporphyrinogen III + Oxygen <=> Protoporphyrinogen IX + 2 CO2 + 2 H2O (R03220, EC 1.3.3.3). Catalysed by coproporphyrinogen III oxidase: hemF (M0220_04570). Alternatively: Coproporphyrinogen III + 2 S-Adenosyl-L-methionine <=> Protoporphyrinogen IX + 2 CO2 + 2 L-Methionine + 2 5'-Deoxyadenosine (R06895, EC 1.3.98.3). Catalysed by oxygen-independent coproporphyrinogen III oxidase: hemN (M0220_05785), hemN (M0220_11045).
Step 9: Protoporphyrinogen IX => Protoporphyrin. Reaction R03222 or R09489 or R12605.
Step 10: Protoporphyrin <=> Heme. Protoporphyrin + Fe2+ <=> Heme + 2 H+ (R00310, EC 4.98.1.1). Catalysed by protoporphyrin/coproporphyrin ferrochelatase: hemH (M0220_12805).

[Valine/isoleucine biosynthesis, pyruvate => valine / 2-oxobutanoate => isoleucine (module M00019, complete in this genome)]
Step 1: Pyruvate <=> (S)-2-Acetolactate. (S)-2-Acetolactate + CO2 <=> 2 Pyruvate (R00226, EC 2.2.1.6). Catalysed by acetolactate synthase I/II/III large subunit: M0220_08770; acetolactate synthase I/III small subunit: ilvN (M0220_05345).
Step 2: (S)-2-Acetolactate <=> 3-Hydroxy-3-methyl-2-oxobutanoic acid (R05071, EC 1.1.1.86). Catalysed by ketol-acid reductoisomerase: ilvC (M0220_05335).
Step 3: 3-Hydroxy-3-methyl-2-oxobutanoic acid <=> (R)-2,3-Dihydroxy-3-methylbutanoate. (R)-2,3-Dihydroxy-3-methylbutanoate + NADP+ <=> 3-Hydroxy-3-methyl-2-oxobutanoic acid + NADPH + H+ (R04440, EC 1.1.1.86). Catalysed by ketol-acid reductoisomerase: ilvC.
  Alternative to steps 2-3: (S)-2-Acetolactate => (R)-2,3-Dihydroxy-3-methylbutanoate. (R)-2,3-Dihydroxy-3-methylbutanoate + NADP+ <=> (S)-2-Acetolactate + NADPH + H+ (R04439, EC 1.1.1.86). Catalysed by ketol-acid reductoisomerase: ilvC.
Step 4: (R)-2,3-Dihydroxy-3-methylbutanoate <=> 3-Methyl-2-oxobutanoic acid. (R)-2,3-Dihydroxy-3-methylbutanoate <=> 3-Methyl-2-oxobutanoic acid + H2O (R04441, EC 4.2.1.9). Catalysed by dihydroxy-acid dehydratase: ilvD (M0220_12560), ilvD (M0220_13195).
Step 5: 3-Methyl-2-oxobutanoic acid <=> L-Valine. Reaction R01214.
Step 6: New starting compound: 2-Oxobutanoate <=> (S)-2-Aceto-2-hydroxybutanoate. Pyruvate + 2-Oxobutanoate <=> (S)-2-Aceto-2-hydroxybutanoate + CO2 (R08648, EC 2.2.1.6). Catalysed by acetolactate synthase I/II/III large subunit: M0220_08770; acetolactate synthase I/III small subunit: ilvN.
Step 7: (S)-2-Aceto-2-hydroxybutanoate <=> (R)-3-Hydroxy-3-methyl-2-oxopentanoate (R05069, EC 1.1.1.86). Catalysed by ketol-acid reductoisomerase: ilvC.
Step 8: (R)-3-Hydroxy-3-methyl-2-oxopentanoate <=> (R)-2,3-Dihydroxy-3-methylpentanoate. (R)-2,3-Dihydroxy-3-methylpentanoate + NADP+ <=> (R)-3-Hydroxy-3-methyl-2-oxopentanoate + NADPH + H+ (R05068, EC 1.1.1.86). Catalysed by ketol-acid reductoisomerase: ilvC.
Step 9: (R)-2,3-Dihydroxy-3-methylpentanoate <=> (S)-3-Methyl-2-oxopentanoic acid. (R)-2,3-Dihydroxy-3-methylpentanoate <=> (S)-3-Methyl-2-oxopentanoic acid + H2O (R05070, EC 4.2.1.9). Catalysed by dihydroxy-acid dehydratase: ilvD.
Step 10: (S)-3-Methyl-2-oxopentanoic acid <=> L-Isoleucine. Reaction R02199.

[Histidine biosynthesis, PRPP => histidine (module M00026, complete in this genome)]
Step 1: 5-Phospho-alpha-D-ribose 1-diphosphate <=> 1-(5-Phospho-D-ribosyl)-ATP. 1-(5-Phospho-D-ribosyl)-ATP + Diphosphate <=> ATP + 5-Phospho-alpha-D-ribose 1-diphosphate (R01071, EC 2.4.2.17). Catalysed by ATP phosphoribosyltransferase: hisG (M0220_14740).
Step 2: 1-(5-Phospho-D-ribosyl)-ATP <=> Phosphoribosyl-AMP. 1-(5-Phospho-D-ribosyl)-ATP + H2O <=> Phosphoribosyl-AMP + Diphosphate (R04035, EC 3.6.1.31). Catalysed by phosphoribosyl-ATP pyrophosphohydrolase: M0220_04870.
Step 3: Phosphoribosyl-AMP <=> 5-(5-Phospho-D-ribosylaminoformimino)-1-(5-phosphoribosyl)-imidazole-4-carboxamide. Phosphoribosyl-AMP + H2O <=> 5-(5-Phospho-D-ribosylaminoformimino)-1-(5-phosphoribosyl)-imidazole-4-carboxamide (R04037, EC 3.5.4.19). Catalysed by phosphoribosyl-AMP cyclohydrolase: hisI (M0220_16460).
Step 4: 5-(5-Phospho-D-ribosylaminoformimino)-1-(5-phosphoribosyl)-imidazole-4-carboxamide <=> N-(5'-Phospho-D-1'-ribulosylformimino)-5-amino-1-(5''-phospho-D-ribosyl)-4-imidazolecarboxamide (R04640, EC 5.3.1.16). Catalysed by phosphoribosylformimino-5-aminoimidazole carboxamide ribotide isomerase: hisA (M0220_05265).
Step 5: N-(5'-Phospho-D-1'-ribulosylformimino)-5-amino-1-(5''-phospho-D-ribosyl)-4-imidazolecarboxamide <=> D-erythro-1-(Imidazol-4-yl)glycerol 3-phosphate. N-(5'-Phospho-D-1'-ribulosylformimino)-5-amino-1-(5''-phospho-D-ribosyl)-4-imidazolecarboxamide + L-Glutamine <=> D-erythro-1-(Imidazol-4-yl)glycerol 3-phosphate + 1-(5'-Phosphoribosyl)-5-amino-4-imidazolecarboxamide + L-Glutamate (R04558, EC 4.3.2.10). Catalysed by imidazole glycerol-phosphate synthase subunit HisF: hisF (M0220_05270); imidazole glycerol-phosphate synthase subunit HisH: hisH (M0220_05260).
Step 6: D-erythro-1-(Imidazol-4-yl)glycerol 3-phosphate <=> 3-(Imidazol-4-yl)-2-oxopropyl phosphate. D-erythro-1-(Imidazol-4-yl)glycerol 3-phosphate <=> 3-(Imidazol-4-yl)-2-oxopropyl phosphate + H2O (R03457, EC 4.2.1.19). Catalysed by imidazoleglycerol-phosphate dehydratase: hisB (M0220_05255).
Step 7: 3-(Imidazol-4-yl)-2-oxopropyl phosphate <=> L-Histidinol phosphate. Reaction R03243.
Step 8: L-Histidinol phosphate <=> L-Histidinol. Reaction R03013.
Step 9: L-Histidinol <=> L-Histidinal. L-Histidinol + NAD+ <=> L-Histidinal + NADH + H+ (R03012, EC 1.1.1.23). Catalysed by histidinol dehydrogenase: hisD (M0220_14745).
Step 10: L-Histidinal <=> L-Histidine. L-Histidinal + H2O + NAD+ <=> L-Histidine + NADH + H+ (R01163, EC 1.1.1.23). Catalysed by histidinol dehydrogenase: hisD.

[Shikimate pathway, phosphoenolpyruvate + erythrose-4P => chorismate (module M00022, complete in this genome)]
Step 1: Phosphoenolpyruvate + D-Erythrose 4-phosphate <=> 2-Dehydro-3-deoxy-D-arabino-heptonate 7-phosphate. Phosphoenolpyruvate + D-Erythrose 4-phosphate + H2O <=> 2-Dehydro-3-deoxy-D-arabino-heptonate 7-phosphate + Orthophosphate (R01826, EC 2.5.1.54). Catalysed by 3-deoxy-7-phosphoheptulonate synthase: M0220_15180.
Step 2: 2-Dehydro-3-deoxy-D-arabino-heptonate 7-phosphate <=> 3-Dehydroquinate. 2-Dehydro-3-deoxy-D-arabino-heptonate 7-phosphate <=> 3-Dehydroquinate + Orthophosphate (R03083, EC 4.2.3.4). Catalysed by 3-dehydroquinate synthase: aroB (M0220_04165).
Step 3: 3-Dehydroquinate <=> 3-Dehydroshikimate. 3-Dehydroquinate <=> 3-Dehydroshikimate + H2O (R03084, EC 4.2.1.10). Catalysed by 3-dehydroquinate dehydratase II: aroQ (M0220_08140).
Step 4: 3-Dehydroshikimate <=> Shikimate. Shikimate + NADP+ <=> 3-Dehydroshikimate + NADPH + H+ (R02413, EC 1.1.1.25). Catalysed by shikimate dehydrogenase: aroE (M0220_04565).
Step 5: Shikimate <=> Shikimate 3-phosphate. ATP + Shikimate <=> ADP + Shikimate 3-phosphate (R02412, EC 2.7.1.71). Catalysed by shikimate kinase: aroK (M0220_04170).
Step 6: Shikimate 3-phosphate <=> 5-O-(1-Carboxyvinyl)-3-phosphoshikimate. Reaction R03460.
Step 7: 5-O-(1-Carboxyvinyl)-3-phosphoshikimate <=> Chorismate. 5-O-(1-Carboxyvinyl)-3-phosphoshikimate <=> Chorismate + Orthophosphate (R01714, EC 4.2.3.5). Catalysed by chorismate synthase: aroC (M0220_02265).

[Ubiquinone biosynthesis, prokaryotes, chorismate (+ polyprenyl-PP) => ubiquinol (module M00117, complete in this genome)]
Step 1: Chorismate <=> 4-Hydroxybenzoate. Reaction R01302.
Step 2: 4-Hydroxybenzoate + all-trans-Polyprenyl diphosphate <=> 4-Hydroxy-3-polyprenylbenzoate. all-trans-Polyprenyl diphosphate + 4-Hydroxybenzoate <=> 4-Hydroxy-3-polyprenylbenzoate + Diphosphate (R05000, EC 2.5.1.39). Catalysed by 4-hydroxybenzoate polyprenyltransferase: ubiA (M0220_08040).
Step 3: 4-Hydroxy-3-polyprenylbenzoate <=> 2-Polyprenylphenol. 2-Polyprenylphenol + CO2 <=> 4-Hydroxy-3-polyprenylbenzoate (R04985, EC 4.1.1.98). Catalysed by 4-hydroxy-3-polyprenylbenzoate decarboxylase: ubiD (M0220_10665).
Step 4: 2-Polyprenylphenol <=> 2-Polyprenyl-6-hydroxyphenol. Reaction R08768.
Step 5: 2-Polyprenyl-6-hydroxyphenol <=> 2-Polyprenyl-6-methoxyphenol. 2-Polyprenyl-6-hydroxyphenol + S-Adenosyl-L-methionine <=> 2-Polyprenyl-6-methoxyphenol + S-Adenosyl-L-homocysteine (R08769, EC 2.1.1.222). Catalysed by 2-polyprenyl-6-hydroxyphenyl methylase / 3-demethylubiquinone-9 3-methyltransferase: ubiG (M0220_16375).
Step 6: 2-Polyprenyl-6-methoxyphenol <=> 2-Methoxy-6-all-trans-polyprenyl-1,4-benzoquinol. 2-Polyprenyl-6-methoxyphenol + Oxygen <=> 2-Methoxy-6-all-trans-polyprenyl-1,4-benzoquinol + H2O (R12658, EC 1.14.13.-). Catalysed by 2-octaprenyl-6-methoxyphenol hydroxylase: ubiH (M0220_07540).
Step 7: 2-Methoxy-6-all-trans-polyprenyl-1,4-benzoquinol <=> 5-Methoxy-2-methyl-3-(all-trans-polyprenyl)benzene-1,4-diol. S-Adenosyl-L-methionine + 2-Methoxy-6-all-trans-polyprenyl-1,4-benzoquinol <=> S-Adenosyl-L-homocysteine + 5-Methoxy-2-methyl-3-(all-trans-polyprenyl)benzene-1,4-diol (R09737, EC 2.1.1.201). Catalysed by demethylmenaquinone methyltransferase / 2-methoxy-6-polyprenyl-1,4-benzoquinol methylase: ubiE (M0220_04855).
Step 8: 5-Methoxy-2-methyl-3-(all-trans-polyprenyl)benzene-1,4-diol <=> 3-Demethylubiquinol. Reaction R12067.
Step 9: 3-Demethylubiquinol <=> Ubiquinol. S-Adenosyl-L-methionine + 3-Demethylubiquinol <=> S-Adenosyl-L-homocysteine + Ubiquinol (R12657, EC 2.1.1.64). Catalysed by 2-polyprenyl-6-hydroxyphenyl methylase / 3-demethylubiquinone-9 3-methyltransferase: ubiG.

[Riboflavin biosynthesis, plants and bacteria, GTP => riboflavin/FMN/FAD (module M00125, complete in this genome)]
Step 1: GTP <=> 2,5-Diamino-6-(5-phospho-D-ribosylamino)pyrimidin-4(3H)-one. GTP + 4 H2O <=> Formate + 2,5-Diamino-6-(5-phospho-D-ribosylamino)pyrimidin-4(3H)-one + 2 Orthophosphate (R00425, EC 3.5.4.25). Catalysed by GTP cyclohydrolase II: ribA (M0220_03120), ribA (M0220_09120); 3,4-dihydroxy 2-butanone 4-phosphate synthase / GTP cyclohydrolase II: ribBA (M0220_13155).
Step 2: 2,5-Diamino-6-(5-phospho-D-ribosylamino)pyrimidin-4(3H)-one <=> 5-Amino-6-(5'-phosphoribosylamino)uracil. 2,5-Diamino-6-(5-phospho-D-ribosylamino)pyrimidin-4(3H)-one + H2O <=> 5-Amino-6-(5'-phosphoribosylamino)uracil + Ammonia (R03459, EC 3.5.4.26). Catalysed by diaminohydroxyphosphoribosylaminopyrimidine deaminase / 5-amino-6-(5-phosphoribosylamino)uracil reductase: ribD (M0220_13150).
Step 3: 5-Amino-6-(5'-phosphoribosylamino)uracil <=> 5-Amino-6-(5'-phospho-D-ribitylamino)uracil. 5-Amino-6-(5'-phospho-D-ribitylamino)uracil + NADP+ <=> 5-Amino-6-(5'-phosphoribosylamino)uracil + NADPH + H+ (R03458, EC 1.1.1.193). Catalysed by diaminohydroxyphosphoribosylaminopyrimidine deaminase / 5-amino-6-(5-phosphoribosylamino)uracil reductase: ribD.
Step 4: 5-Amino-6-(5'-phospho-D-ribitylamino)uracil <=> 5-Amino-6-(1-D-ribitylamino)uracil. Reaction R07280.
Step 5: New starting compound: D-Ribulose 5-phosphate <=> L-3,4-Dihydroxybutan-2-one 4-phosphate. D-Ribulose 5-phosphate <=> L-3,4-Dihydroxybutan-2-one 4-phosphate + Formate (R07281, EC 4.1.99.12). Catalysed by 3,4-dihydroxy 2-butanone 4-phosphate synthase / GTP cyclohydrolase II: ribBA.
Step 6: 5-Amino-6-(1-D-ribitylamino)uracil + L-3,4-Dihydroxybutan-2-one 4-phosphate <=> 6,7-Dimethyl-8-(D-ribityl)lumazine. 5-Amino-6-(1-D-ribitylamino)uracil + L-3,4-Dihydroxybutan-2-one 4-phosphate <=> 6,7-Dimethyl-8-(D-ribityl)lumazine + 2 H2O + Orthophosphate (R04457, EC 2.5.1.78). Catalysed by 6,7-dimethyl-8-ribityllumazine synthase: ribE (M0220_13160).
Step 7: 6,7-Dimethyl-8-(D-ribityl)lumazine <=> Riboflavin. Reaction R00066.
Step 8: Riboflavin <=> FMN. Reaction R00549.
Step 9: FMN <=> FAD. Reaction R00161.

[Tryptophan biosynthesis, chorismate => tryptophan (module M00023, complete in this genome)]
Step 1: Chorismate <=> Anthranilate. Chorismate + Ammonia <=> Anthranilate + Pyruvate + H2O (R00985, EC 4.1.3.27). Catalysed by anthranilate synthase component II: M0220_15285. Alternatively: Chorismate + L-Glutamine <=> Anthranilate + Pyruvate + L-Glutamate (R00986, EC 4.1.3.27). Catalysed by anthranilate synthase component II: M0220_15285.
Step 2: Anthranilate <=> N-(5-Phospho-D-ribosyl)anthranilate. Reaction R01073.
Step 3: N-(5-Phospho-D-ribosyl)anthranilate <=> 1-(2-Carboxyphenylamino)-1-deoxy-D-ribulose 5-phosphate. Reaction R03509.
Step 4: 1-(2-Carboxyphenylamino)-1-deoxy-D-ribulose 5-phosphate <=> Indoleglycerol phosphate. 1-(2-Carboxyphenylamino)-1-deoxy-D-ribulose 5-phosphate <=> Indoleglycerol phosphate + CO2 + H2O (R03508, EC 4.1.1.48). Catalysed by indole-3-glycerol phosphate synthase: trpC (M0220_01920).
Step 5: Indoleglycerol phosphate <=> L-Tryptophan. L-Serine + Indoleglycerol phosphate <=> L-Tryptophan + D-Glyceraldehyde 3-phosphate + H2O (R02722, EC 4.2.1.20). Catalysed by tryptophan synthase alpha chain: trpA (M0220_00210), trpA (M0220_12480); tryptophan synthase beta chain: trpB (M0220_12475).

[Pantothenate biosynthesis, valine/L-aspartate => pantothenate (module M00119, complete in this genome)]
Step 1: L-Valine <=> 3-Methyl-2-oxobutanoic acid. Reaction R01214.
Step 2: 3-Methyl-2-oxobutanoic acid <=> 2-Dehydropantoate. 5,10-Methylenetetrahydrofolate + 3-Methyl-2-oxobutanoic acid + H2O <=> Tetrahydrofolate + 2-Dehydropantoate (R01226, EC 2.1.2.11). Catalysed by 3-methyl-2-oxobutanoate hydroxymethyltransferase: panB (M0220_06075).
Step 3: 2-Dehydropantoate <=> (R)-Pantoate. Reaction R02472.
Step 4: New starting compound: L-Aspartate <=> beta-Alanine. L-Aspartate <=> beta-Alanine + CO2 (R00489, EC 4.1.1.11). Catalysed by aspartate 1-decarboxylase: M0220_06085.
Step 5: (R)-Pantoate + beta-Alanine <=> Pantothenate. ATP + (R)-Pantoate + beta-Alanine <=> AMP + Diphosphate + Pantothenate (R02473, EC 6.3.2.1). Catalysed by pantoate--beta-alanine ligase: panC (M0220_06080).

[Leucine biosynthesis, 2-oxoisovalerate => 2-oxoisocaproate (module M00432, complete in this genome)]
Step 1: 3-Methyl-2-oxobutanoic acid + Acetyl-CoA <=> alpha-Isopropylmalate. Reaction R01213.
Step 2: alpha-Isopropylmalate <=> (2R,3S)-3-Isopropylmalate. alpha-Isopropylmalate <=> 2-Isopropylmaleate + H2O (R03968, EC 4.2.1.33). Catalysed by 3-isopropylmalate/(R)-2-methylmalate dehydratase large subunit: leuC (M0220_00250); 3-isopropylmalate/(R)-2-methylmalate dehydratase small subunit: leuD (M0220_00245). Then: (2R,3S)-3-Isopropylmalate <=> 2-Isopropylmaleate + H2O (R04001, EC 4.2.1.33). Catalysed by 3-isopropylmalate/(R)-2-methylmalate dehydratase large subunit: leuC; 3-isopropylmalate/(R)-2-methylmalate dehydratase small subunit: leuD.
Step 3: (2R,3S)-3-Isopropylmalate => 4-Methyl-2-oxopentanoate. (2R,3S)-3-Isopropylmalate + NAD+ <=> (2S)-2-Isopropyl-3-oxosuccinate + NADH + H+ (R04426, EC 1.1.1.85). Catalysed by 3-isopropylmalate dehydrogenase: leuB (M0220_00240). Then: 4-Methyl-2-oxopentanoate + CO2 <=> (2S)-2-Isopropyl-3-oxosuccinate (R01652). Non-enzymatic.

[dTDP-L-Rha biosynthesis, Glc-1P => dTDP-L-Rha (module M00793, complete in this genome)]
Step 1: D-Glucose 1-phosphate <=> dTDP-glucose. dTTP + D-Glucose 1-phosphate <=> Diphosphate + dTDP-glucose (R02328, EC 2.7.7.24). Catalysed by glucose-1-phosphate thymidylyltransferase: rfbA (M0220_13435).
Step 2: dTDP-glucose <=> dTDP-4-oxo-6-deoxy-D-glucose. dTDP-glucose <=> dTDP-4-oxo-6-deoxy-D-glucose + H2O (R06513, EC 4.2.1.46). Catalysed by dTDP-glucose 4,6-dehydratase: rfbB (M0220_13415).
Step 3: dTDP-4-oxo-6-deoxy-D-glucose <=> dTDP-4-dehydro-beta-L-rhamnose (R06514, EC 5.1.3.13). Catalysed by dTDP-4-dehydrorhamnose 3,5-epimerase: rfbC (M0220_13440).
Step 4: dTDP-4-dehydro-beta-L-rhamnose <=> dTDP-L-rhamnose. Reaction R02777.

[C5 isoprenoid biosynthesis, non-mevalonate pathway (module M00096, partly present)]
Step 1: D-Glyceraldehyde 3-phosphate + Pyruvate <=> 1-Deoxy-D-xylulose 5-phosphate. Pyruvate + D-Glyceraldehyde 3-phosphate <=> 1-Deoxy-D-xylulose 5-phosphate + CO2 (R05636, EC 2.2.1.7). Catalysed by 1-deoxy-D-xylulose-5-phosphate synthase: dxs (M0220_09140).
Step 2: 1-Deoxy-D-xylulose 5-phosphate <=> 2-C-Methyl-D-erythritol 4-phosphate. 2-C-Methyl-D-erythritol 4-phosphate + NADP+ <=> 1-Deoxy-D-xylulose 5-phosphate + NADPH + H+ (R05688, EC 1.1.1.267). Catalysed by 1-deoxy-D-xylulose-5-phosphate reductoisomerase: ispC (M0220_10595).
Step 3: 2-C-Methyl-D-erythritol 4-phosphate <=> 4-(Cytidine 5'-diphospho)-2-C-methyl-D-erythritol. 2-C-Methyl-D-erythritol 4-phosphate + CTP <=> 4-(Cytidine 5'-diphospho)-2-C-methyl-D-erythritol + Diphosphate (R05633, EC 2.7.7.60). Catalysed by 2-C-methyl-D-erythritol 4-phosphate cytidylyltransferase: ispD (M0220_11570).
Step 4: 4-(Cytidine 5'-diphospho)-2-C-methyl-D-erythritol <=> 2-Phospho-4-(cytidine 5'-diphospho)-2-C-methyl-D-erythritol. 4-(Cytidine 5'-diphospho)-2-C-methyl-D-erythritol + ATP <=> 2-Phospho-4-(cytidine 5'-diphospho)-2-C-methyl-D-erythritol + ADP (R05634, EC 2.7.1.148). Catalysed by 4-diphosphocytidyl-2-C-methyl-D-erythritol kinase: ispE (M0220_02135).
Step 5: 2-Phospho-4-(cytidine 5'-diphospho)-2-C-methyl-D-erythritol <=> 2-C-Methyl-D-erythritol 2,4-cyclodiphosphate. 2-Phospho-4-(cytidine 5'-diphospho)-2-C-methyl-D-erythritol <=> 2-C-Methyl-D-erythritol 2,4-cyclodiphosphate + CMP (R05637, EC 4.6.1.12). Catalysed by 2-C-methyl-D-erythritol 2,4-cyclodiphosphate synthase: ispF (M0220_11575).
Step 6: 2-C-Methyl-D-erythritol 2,4-cyclodiphosphate <=> 1-Hydroxy-2-methyl-2-butenyl 4-diphosphate. 2-C-Methyl-D-erythritol 2,4-cyclodiphosphate + 2 Reduced ferredoxin <=> 1-Hydroxy-2-methyl-2-butenyl 4-diphosphate + H2O + 2 Oxidized ferredoxin (R08689, EC 1.17.7.1). Catalysed by (E)-4-hydroxy-3-methylbut-2-enyl-diphosphate synthase: ispG (M0220_04520). Alternatively: 1-Hydroxy-2-methyl-2-butenyl 4-diphosphate + H2O + Oxidized flavodoxin <=> 2-C-Methyl-D-erythritol 2,4-cyclodiphosphate + Reduced flavodoxin (R10859, EC 1.17.7.3). Catalysed by (E)-4-hydroxy-3-methylbut-2-enyl-diphosphate synthase: ispG.
Step 7: 1-Hydroxy-2-methyl-2-butenyl 4-diphosphate <=> Isopentenyl diphosphate. 1-Hydroxy-2-methyl-2-butenyl 4-diphosphate + 2 Reduced ferredoxin + 2 H+ <=> Isopentenyl diphosphate + 2 Oxidized ferredoxin + H2O (R05884, EC 1.17.7.4). Catalysed by 4-hydroxy-3-methylbut-2-en-1-yl diphosphate reductase: ispH (M0220_08945).
Step 8: Isopentenyl diphosphate <=> Dimethylallyl diphosphate. Reaction R01123.

[Lysine biosynthesis, DAP aminotransferase pathway, aspartate => lysine (module M00527, partly present)]
Step 1: L-Aspartate <=> 4-Phospho-L-aspartate. ATP + L-Aspartate <=> ADP + 4-Phospho-L-aspartate (R00480, EC 2.7.2.4). Catalysed by aspartate kinase: M0220_04105.
Step 2: 4-Phospho-L-aspartate <=> L-Aspartate 4-semialdehyde. L-Aspartate 4-semialdehyde + Orthophosphate + NADP+ <=> 4-Phospho-L-aspartate + NADPH + H+ (R02291, EC 1.2.1.11). Catalysed by aspartate-semialdehyde dehydrogenase: asd (M0220_00235).
Step 3: L-Aspartate 4-semialdehyde <=> (2S,4S)-4-Hydroxy-2,3,4,5-tetrahydrodipicolinate. Reaction R10147.
Step 4: (2S,4S)-4-Hydroxy-2,3,4,5-tetrahydrodipicolinate <=> 2,3,4,5-Tetrahydrodipicolinate. 2,3,4,5-Tetrahydrodipicolinate + NAD+ + H2O <=> (2S,4S)-4-Hydroxy-2,3,4,5-tetrahydrodipicolinate + NADH + H+ (R04198, EC 1.17.1.8). Catalysed by 4-hydroxy-tetrahydrodipicolinate reductase: dapB (M0220_06195). Alternatively: 2,3,4,5-Tetrahydrodipicolinate + NADP+ + H2O <=> (2S,4S)-4-Hydroxy-2,3,4,5-tetrahydrodipicolinate + NADPH + H+ (R04199, EC 1.17.1.8). Catalysed by 4-hydroxy-tetrahydrodipicolinate reductase: dapB.
Step 5: 2,3,4,5-Tetrahydrodipicolinate <=> LL-2,6-Diaminoheptanedioate. Reaction R07613.
Step 6: LL-2,6-Diaminoheptanedioate <=> meso-2,6-Diaminoheptanedioate (R02735, EC 5.1.1.7). Catalysed by diaminopimelate epimerase: dapF (M0220_08185).
Step 7: meso-2,6-Diaminoheptanedioate <=> L-Lysine. meso-2,6-Diaminoheptanedioate <=> L-Lysine + CO2 (R00451, EC 4.1.1.20). Catalysed by diaminopimelate decarboxylase: lysA (M0220_08180).

[C10-C20 isoprenoid biosynthesis, bacteria (module M00364, partly present)]
Step 1: Dimethylallyl diphosphate + Isopentenyl diphosphate <=> Geranyl diphosphate. Dimethylallyl diphosphate + Isopentenyl diphosphate <=> Diphosphate + Geranyl diphosphate (R01658, EC 2.5.1.1). Catalysed by geranylgeranyl diphosphate synthase, type II: ispA (M0220_09145).
Step 2: Geranyl diphosphate + Isopentenyl diphosphate <=> trans,trans-Farnesyl diphosphate. Geranyl diphosphate + Isopentenyl diphosphate <=> Diphosphate + trans,trans-Farnesyl diphosphate (R02003, EC 2.5.1.10). Catalysed by geranylgeranyl diphosphate synthase, type II: ispA.
Step 3: trans,trans-Farnesyl diphosphate + Isopentenyl diphosphate <=> Geranylgeranyl diphosphate. trans,trans-Farnesyl diphosphate + Isopentenyl diphosphate <=> Diphosphate + Geranylgeranyl diphosphate (R02061, EC 2.5.1.29). Catalysed by geranylgeranyl diphosphate synthase, type II: ispA.

[Ornithine-ammonia cycle (module M00978, partly present)]
Step 1: Ammonia <=> L-Glutamine. Reaction R00253.
Step 2: L-Glutamine <=> Carbamoyl phosphate. 2 ATP + L-Glutamine + HCO3- + H2O <=> 2 ADP + Orthophosphate + L-Glutamate + Carbamoyl phosphate (R00575, EC 6.3.5.5). Catalysed by carbamoyl-phosphate synthase large subunit: carB (M0220_06185); carbamoyl-phosphate synthase small subunit: carA (M0220_06190).
Step 3: Carbamoyl phosphate <=> L-Citrulline. Carbamoyl phosphate + L-Ornithine <=> Orthophosphate + L-Citrulline (R01398, EC 2.1.3.3). Catalysed by ornithine carbamoyltransferase: argF (M0220_01765).
Step 4: L-Citrulline <=> N-(L-Arginino)succinate. Reaction R01954.
Step 5: N-(L-Arginino)succinate <=> L-Arginine. N-(L-Arginino)succinate <=> Fumarate + L-Arginine (R01086, EC 4.3.2.1). Catalysed by argininosuccinate lyase: argH (M0220_08170).
Step 6: L-Arginine <=> CO2 + Ammonia. Reaction R13308.

[Further reactions]
  Glycolate + Oxygen <=> Glyoxylate + Hydrogen peroxide (R00475, EC 1.1.3.15). Catalysed by glycolate dehydrogenase FAD-linked subunit: glcD (M0220_11140); glycolate dehydrogenase FAD-binding subunit: glcE (M0220_11135); glycolate dehydrogenase iron-sulfur subunit: glcF (M0220_11130).
  Glycine <=> Ammonia. Glycine + Tetrahydrofolate + NAD+ <=> 5,10-Methylenetetrahydrofolate + Ammonia + CO2 + NADH + H+ (R01221, EC 1.4.1.27). Catalysed by glycine cleavage system P protein (glycine dehydrogenase): gcvP (M0220_16110); dihydrolipoyl dehydrogenase: lpdA (M0220_02765); glycine cleavage system T protein (aminomethyltransferase): gcvT (M0220_16125); glycine cleavage system H protein: gcvH (M0220_16115).
  Demethylmenaquinol <=> Menaquinol. Demethylmenaquinol + S-Adenosyl-L-methionine <=> Menaquinol + S-Adenosyl-L-homocysteine (R09736, EC 2.1.1.163). Catalysed by demethylmenaquinone methyltransferase / 2-methoxy-6-polyprenyl-1,4-benzoquinol methylase: ubiE.
  D-Mannose 1-phosphate <=> GDP-mannose. GTP + D-Mannose 1-phosphate <=> Diphosphate + GDP-mannose (R00885, EC 2.7.7.13). Catalysed by mannose-1-phosphate guanylyltransferase: M0220_03090.
  Uroporphyrinogen III <=> Precorrin 2. 2 S-Adenosyl-L-methionine + Uroporphyrinogen III <=> 2 S-Adenosyl-L-homocysteine + Precorrin 2 (R03194, EC 2.1.1.107). Catalysed by uroporphyrin-III C-methyltransferase: cobA (M0220_00140), cobA (M0220_03540).
  Anthraniloyl-CoA <=> 2-Methylquinolin-4-ol. Anthraniloyl-CoA + 2 Malonyl-CoA <=> 2-Methylquinolin-4-ol + 3 CO2 + 3 CoA (R12049, EC 2.3.1.-). Catalysed by acyl carrier protein: acpP (M0220_15040).
  Indoleglycerol phosphate <=> Indole. Indoleglycerol phosphate <=> Indole + D-Glyceraldehyde 3-phosphate (R02340, EC 4.2.1.20). Catalysed by tryptophan synthase alpha chain: trpA; tryptophan synthase beta chain: trpB.
  L-Methionine <=> S-Adenosyl-L-methionine. Orthophosphate + Diphosphate + S-Adenosyl-L-methionine <=> ATP + L-Methionine + H2O (R00177, EC 2.5.1.6). Catalysed by S-adenosylmethionine synthetase: metK (M0220_07395).
  Acetyl-CoA + Oxaloacetate <=> Citrate. Citrate + CoA <=> Acetyl-CoA + H2O + Oxaloacetate (R00351, EC 2.3.3.1, 2.3.3.5). Catalysed by citrate synthase: gltA (M0220_02800); 2-methylcitrate synthase: prpC (M0220_01855).
  Citrate <=> cis-Aconitate. Citrate <=> cis-Aconitate + H2O (R01325, EC 4.2.1.3). Catalysed by aconitate hydratase 2 / 2-methylisocitrate dehydratase: acnB (M0220_17205); aconitate hydratase A / 2-methylisocitrate dehydratase: acnA (M0220_05405).
  cis-Aconitate <=> Isocitrate. Isocitrate <=> cis-Aconitate + H2O (R01900, EC 4.2.1.3). Catalysed by aconitate hydratase 2 / 2-methylisocitrate dehydratase: acnB; aconitate hydratase A / 2-methylisocitrate dehydratase: acnA.
  L-Serine <=> O-Acetyl-L-serine. L-Serine + Acetyl-CoA <=> O-Acetyl-L-serine + CoA (R00586, EC 2.3.1.30). Catalysed by serine O-acetyltransferase: cysE (M0220_04480).
  O-Phospho-L-homoserine <=> L-Threonine. O-Phospho-L-homoserine + H2O <=> L-Threonine + Orthophosphate (R01466, EC 4.2.3.1). Catalysed by threonine synthase: thrC (M0220_05615).
  Chorismate <=> Prephenate (R01715, EC 5.4.99.5). Catalysed by chorismate mutase / prephenate dehydratase: pheA (M0220_16000).
  Prephenate <=> Phenylpyruvate. Prephenate <=> Phenylpyruvate + H2O + CO2 (R01373, EC 4.2.1.51). Catalysed by chorismate mutase / prephenate dehydratase: pheA.
  L-Arogenate <=> L-Phenylalanine. L-Arogenate <=> L-Phenylalanine + H2O + CO2 (R00691, EC 4.2.1.51). Catalysed by chorismate mutase / prephenate dehydratase: pheA.
